Selenocompound metabolism in Pediococcus pentosaceus (strain ATCC 25745 / 183-1w)
Subsystem of Path2Models BMID000000140538, a genome-scale metabolic model of Pediococcus pentosaceus (strain ATCC 25745 / 183-1w). It holds 6 reactions and 5 genes.
The model assigns no subsystems; reactions are grouped by the KEGG pathway of their KEGG reaction, so a group may be only a fragment of its pathway. Arrows are two-way because the pipeline did not curate directions.

reaction | equation | compartment | EC | gene rule | PMID
Hydrogen selenide:NADP+ oxidoreductase | 2 H(+) + 3 H2O + 3 NADP(+) + hydrogen selenide ⇌ 5 H(+) + selenous acid + 3 NADPH | intracellular | 1.8.1.2, 1.8.1.9 | PEPE_RS01810 or trxB | -
Selenomethionine:tRNAMet ligase (AMP-forming) | diphosphate(3-) + AMP + Sem-tRNA(Met) ⇌ L-selenomethionine + ATP + tRNA(Met) | intracellular | 6.1.1.10 | metG | -
L-selenocysteine selenide-lyase (L-alanine-forming) | H(+) + L-alanine zwitterion + an oxidized electron acceptor + hydrogen selenide ⇌ AH2 + L-selenocysteine zwitterion | intracellular | 4.4.1.16 | PEPE_RS02410 | -
Se-methyl-L-selenocysteine methaneselenol-lyase (deaminating; pyruvate-forming) | H2O + Se-methyl-L-selenocysteine zwitterion ⇌ NH4(+) + pyruvate + methylselenol | intracellular | 4.4.1.16 | PEPE_RS02410 | -
methaneselenol:NADP+ oxidoreductase | 2 H2O + 2 NADP(+) + methylselenol ⇌ 2 H(+) + Methylselenic acid + 2 NADPH | intracellular | 1.8.1.9 | PEPE_RS01810 or trxB | -
Selenocystathionine L-homocysteine-lyase (deaminating) | 2 H(+) + NH4(+) + pyruvate + selenohomocysteine ⇌ 2 H(+) + L-selenocystathionine + H2O | intracellular | 4.4.1.8 | MetaCyc_GI4Y_737_MONOMER | -

Genes: PEPE_RS01810, trxB, metG, PEPE_RS02410, MetaCyc_GI4Y_737_MONOMER